One subsystem of 1196166.3 (emmamglass/PATHGENN), a genome-scale metabolic model of Listeria monocytogenes serotype 1/2a str. 10-0813: 4 reactions and 6 genes.
The model file names no subsystems; reactions are grouped by the subsystem or pathway that their identifiers have in BiGG, VMH, KEGG or MetaCyc, so a group may be only a fragment of its pathway.
Gene identifiers with a prefix, such as lmn:LM5578_1252, appear to be sequence matches in KEGG and can belong to other species.

1. butanal dehydrogenase, EC 1.2.1.10, 1.2.1.57, 1.2.1.87
   Butanal + NAD + CoA <-> Butyryl-CoA + NADH + H+  (cytosol)
   Genes: lmn:LM5578_1252 or lmt:LMRG_01332

2. Butanoyl-Coa:Phosphate Butanoyltransferase, EC 2.3.1.19
   Phosphate + Butyryl-CoA <-> Butanoylphosphate + CoA  (cytosol)
   Genes: cni:Calni_0776 or lmo:lmo1369

3. Atp:Butanoate 1-Phosphotransferase, EC 2.7.2.7
   Butyrate + ATP <-> Butanoylphosphate + ADP  (cytosol)
   Genes: lmo:lmo1370

4. (S)-2-Hydroxy-2-Methyl-3-Oxobutanoate Carboxy-Lyase, EC 4.1.1.5
   H+ + (2S)-2-hydroxy-2-methyl-3-oxobutanoate -> (-)-acetoin + CO2  (cytosol)
   Genes: lmo:lmo1992

Subsystem: Butanoate metabolism